Bile acid metabolism in Escherichia coli KTE137
Subsystem of AGORA2 Escherichia coli KTE137, a genome-scale metabolic model of Escherichia coli KTE137, version 2.01. It holds 6 reactions and 2 genes.

reaction | equation | compartment | EC | gene rule | PMID
7-alpha-hydroxysteroid dehydrogenase | Cholate + NAD+ <=> 3alpha,12alpha-Dihydroxy-7-oxo-5beta-cholanate + H+ + NADH | cytosol | - | - | -
7-alpha hydroxysteroid dehydrogenase, NAD+ dependent, cholate specific, periplasmatic | Cholate [periplasm] + NAD+ [cytosol] <=> 3alpha,12alpha-Dihydroxy-7-oxo-5beta-cholanate [periplasm] + H+ [cytosol] + NADH [cytosol] | several | - | - | -
7-alpha hydroxysteroid dehydrogenase, NAD+ dependent, chenodeoxycholate specific, periplasmatic | chenodeoxycholate [periplasm] + NAD+ [cytosol] <=> 7-Dehydrochenodeoxycholate [periplasm] + H+ [cytosol] + NADH [cytosol] | several | - | - | -
Glycodeoxycholate hydrolysis by bile salt hydrolase (EC 3.5.1.24), periplasmatic | Glycodeoxycholic Acid + H2O => deoxycholic acid + Glycine + H+ | periplasm | - | - | -
rxn03289 | 3alpha,7alpha,12alpha,24-Tetrahydroxy-5beta-cholestanoyl-CoA + NAD+ <=> 3alpha,7alpha,12alpha-trihydroxy-24-oxo-5beta-cholestan-26-oyl-CoA(4-) + H+ + NADH | cytosol | - | WIY_RS11300 or WIY_RS03465 | -
Taurodeoxycholate hydrolysis by bile salt hydrolase (EC 3.5.1.24), periplasmatic | H2O + Taurodeoxycholic acid => deoxycholic acid + Taurine | periplasm | - | - | -

Genes: WIY_RS11300, WIY_RS03465